Quorum sensing - Mycobacterium tuberculosis variant bovis BCG Tokyo 172
KEGG pathway mbt02024
Organism: Mycobacterium tuberculosis variant bovis BCG Tokyo 172 (Prokaryotes > Bacteria > Actinomycetota > Mycobacterium)
The steps and any description are KEGG's general ones. This genome's genes are matched to them by orthology.
Class: Cellular Processes > Cellular community - prokaryotes

Quorum sensing (QS) is a regulatory system that allows bacteria to share information about cell density and adjust gene expression accordingly. All QS bacteria produce and release chemical signal molecules called autoinducers (AIs) that increase in concentration as a function of cell density. The most commonly studied AIs belong to one of the following three categories: acylated homoserine lactones, also referred to as AI-1, used by Gram-negative bacteria; peptide signals, used by Gram-positive bacteria; and AI-2, used by both Gram-negative and Gram-positive bacteria. QS can be divided into at least 4 steps: production of AIs by the bacterial cell; release of AIs, either actively or passively, into the surrounding environment; recognition of AIs by specific receptors; and leading to changes in gene regulation once they exceed a threshold concentration. The processes controlled by QS include virulence, competence, conjugation, antibiotic production, motility, sporulation, and biofilm formation.

[Genes]
  trpE (JTY_1622): putative anthranilate synthase component I [K01657; EC 4.1.3.27]
  aroG (JTY_2187): putative 3-deoxy-D-arabino-heptulosonate7-phosphate synthase [K01626; EC 2.5.1.54]
  kdpE (JTY_1056): putative transcriptional regulatory protein [K07667]
  gadB (JTY_3498): putative glutamate decarboxylase [K01580; EC 4.1.1.15]
  JTY_2196: hypothetical protein [K01897; EC 6.2.1.3]
  fadD15 (JTY_2197): putative long-chain-fatty-acid-CoA ligase [K01897; EC 6.2.1.3]
  JTY_3735: putative transcriptional regulatory protein [K10914]
  ribG (JTY_1445): putative riboflavin biosynthesis protein [K11752; EC 3.5.4.26, 1.1.1.193]
  dppA (JTY_3725): putative periplasmic dipeptide-binding lipoprotein [K15580]
  dppB (JTY_3724): putative dipeptide-transport integral membrane protein ABC transporter [K15581]
  dppC (JTY_3723): putative dipeptide-transport integral membrane protein ABC transporter [K15582]
  dppD (JTY_3722): putative dipeptide-transport ATP-binding protein ABC transporter [K10823, K15583]
  JTY_2602: putative lipoprotein [K02035]
  JTY_3981: putative inner membrane protein translocase component YidC [K03217]
  secE (JTY_0657): preprotein translocase subunit SecE [K03073]
  secG (JTY_1476): preprotein translocase subunit [K03075]
  secY (JTY_0752): preprotein translocase subunit SecY [K03076]
  yajC (JTY_2605): preprotein translocase subunit [K03210]
  secA2 (JTY_1840): preprotein translocase subunit [K03070; EC 7.4.2.8]
  secA1 (JTY_3265): preprotein translocase subunit [K03070; EC 7.4.2.8]
  ftsY (JTY_2937): putative cell division protein [K03110]
  ffh (JTY_2932): putative signal recognition particle protein [K03106; EC 3.6.5.4]
  plcD (JTY_1769): putative phospholipase C 4 [K01114; EC 3.1.4.3]
